One subsystem of The Consensus Genome-Scale Metabolic Model of Yeast (hongzhonglu/digital_cell_course), a genome-scale metabolic model of Saccharomyces cerevisiae S288C: 9 reactions and 20 genes.

reaction | equation | compartment | EC | gene rule | PMID
alpha 1,2-mannosyltransferase | beta-D-mannosyldiacetylchitobiosyldiphosphodolichol + GDP-alpha-D-mannose + H+ -> alpha-D-mannosyl-beta-D-mannosyldiacetylchitobiosyldiphosphodolichol + GDP | Golgi | 2.4.1.- | KTR4 [YBR199W] or KTR3 [YBR205W] or KRE2 [YDR483W] or YUR1 [YJL139C] or KTR2 [YKR061W] or KTR5 [YNL029C] or KTR1 [YOR099W] or KTR6 [YPL053C] | 14752117, 21623372, 8631921, 9020857
dolichol kinase | CTP + dolichol + H+ -> CDP + dolichyl phosphate | cytoplasm | 2.7.1.108 | SEC59 [YMR013C] | -
dolichyl-phosphate D-mannosyltransferase | dolichyl phosphate [cytoplasm] + GDP-alpha-D-mannose [cytoplasm] -> dolichyl D-mannosyl phosphate [endoplasmic reticulum] + GDP [cytoplasm] + H+ [cytoplasm] | several | 2.4.1.83 | DPM1 [YPR183W] | -
dolichyl-phosphate-mannose--protein mannosyltransferase | dolichyl D-mannosyl phosphate -> dolichyl phosphate + mannan | endoplasmic reticulum | 2.4.1.109 | (PMT2 [YAL023C] and PMT1 [YDL095W]) or PMT5 [YDL093W] or PMT4 [YJR143C] or PMT3 [YOR321W] | -
UDP-N-acetyl-D-glucosamine:dolichyl-phosphate N-acetyl-D-glucosamine phosphotransferase | dolichyl phosphate + UDP-N-acetyl-alpha-D-glucosamine <-> N-Acetyl-D-glucosaminyldiphosphodolichol + UMP | endoplasmic reticulum | 2.7.8.15 | ALG7 [YBR243C] | -
dolichyl beta-D-glucosyl phosphate:D-Man-alpha-(1->2)-D-Man-alpha-(1->2)-D-Man-alpha-(1->3)-[D-Man-alpha-(1->2)-D-Man-alpha-(1->3)-[D-Man-alpha-(1->2)-D-Man-alpha-(1->6)]-D-Man-alpha-(1->6)]-D-Man-beta-(1->4)-D-GlcNAc-beta-(1->4)-D-GlcNAc-diphosphodolichol alpha-1,3-glucosyltransferase | H+ + Dolichyl beta-D-glucosyl phosphate + G00007 <-> dolichyl phosphate + G10598 | endoplasmic reticulum | 2.4.1.267 | ALG6 [YOR002W] | -
dolichyl beta-D-glucosyl phosphate:D-Glc-alpha-(1->3)-D-Man-alpha-(1->2)-D-Man-alpha-(1->2)-D-Man-alpha-(1->3)-[D-Man-alpha-(1->2)-D-Man-alpha-(1->3)-[D-Man-alpha-(1->2)-D-Man-alpha-(1->6)]-D-Man-alpha-(1->6)]-D-Man-beta-(1->4)-D-GlcNAc-beta-(1->4)-D-GlcNAc-diphosphodolichol alpha-1,3-glucosyltransferase | H+ + Dolichyl beta-D-glucosyl phosphate + G10598 <-> dolichyl phosphate + G10599 | endoplasmic reticulum | 2.4.1.265 | ALG8 [YOR067C] | -
UDPglucose:dolichyl-phosphate beta-D-glucosyltransferase | dolichyl phosphate + UDP-D-glucose <-> 2 H+ + UDP + Dolichyl beta-D-glucosyl phosphate | endoplasmic reticulum | 2.4.1.117 | ALG5 [YPL227C] | -
Initiation-specific alpha-1,6-mannosyltransferase (EC 2.4.1.232) (Outer chain elongation protein 1) | GDP-alpha-D-mannose + G10694 <-> H+ + GDP + G01813 | endoplasmic reticulum | 2.4.1.232 | OCH1 [YGL038C] | -

Subsystem: N-glycan biosynthesis